One subsystem of NL_bin_34_pep (JianfengLiu1/Biohydrogen_GEMs_iMeta), a genome-scale metabolic model of an organism or community that the file does not name: 9 reactions and 6 genes.
The model file names no subsystems; reactions are grouped by the subsystem or pathway that their identifiers have in BiGG, VMH, KEGG or MetaCyc, so a group may be only a fragment of its pathway.

1. DGTP:pyruvate 2-O-phosphotransferase, cytosol, EC 2.7.1.40
   DGDP + H+ + Phosphoenolpyruvate → DGTP + Pyruvate  (cytosol)
   Genes: NL_bin_34_GM001788

2. AP3S
   ADP + ATP + 4 H+ → P1,P3-Bis(5-adenosyl) triphosphate + Diphosphate  (cytosol)
   Genes: NL_bin_34_GM001170

3. TPHAP
   H2O + P1,P3-Bis(5-adenosyl) triphosphate → ADP + AMP + 5 H+  (cytosol)

4. Deoxyadenosine kinase, EC 2.7.1.145, 2.7.1.74, 2.7.1.76
   ATP + Deoxyadenosine → ADP + DAMP + H+  (cytosol)
   Genes: NL_bin_34_GM001002

5. Deoxyguanosine kinase, EC 2.7.1.113, 2.7.1.145, 2.7.1.74
   ATP + Deoxyguanosine → ADP + DGMP + H+  (cytosol)
   Genes: NL_bin_34_GM001094

6. GDPDPKE
   ATP + GTP + 6 H+ → AMP + PppGpp  (cytosol)
   Genes: NL_bin_34_GM001816

7. PPGPPDPE
   H2O + PppGpp → GTP + 7 H+ + Diphosphate  (cytosol)
   Genes: NL_bin_34_GM001816

8. Nucleoside diphosphate kinase  ATPIDP, EC 2.7.4.6
   ATP + IDP ⇌ ADP + ITP  (cytosol)
   Genes: NL_bin_34_GM002329

9. DATP:pyruvate O2-phosphotransferase Purine metabolism EC:2.7.1.40
   DADP + H+ + Phosphoenolpyruvate → DATP + Pyruvate  (cytosol)
   Genes: NL_bin_34_GM001788

Genes: NL_bin_34_GM001788, NL_bin_34_GM001170, NL_bin_34_GM001002, NL_bin_34_GM001094, NL_bin_34_GM001816, NL_bin_34_GM002329

Subsystem: Purine metabolism